iOpol_ita (iAMB-RWTH-Aachen/Opol-GSMM): Transport, extracellular
Organism: an organism or community that the file does not name
125 reactions and 44 genes.
The model file names no subsystems; reactions are grouped by the subsystem or pathway that their identifiers have in BiGG, VMH, KEGG or MetaCyc, so a group may be only a fragment of its pathway.

1. 2-methylbutyl transport (extracellular) (2MBACt)
   2-methylbutyl acetate [cytosol] => 2-methylbutyl acetate [extracellular space]

2. Acetyl-CoA:alcohol O-acetyltransferase (ACESt)
   ethylacetate [cytosol] => ethylacetate [extracellular space]

3. Isoamyl acetate transport (IAMACt)
   Isoamyl acetate [cytosol] => Isoamyl acetate [extracellular space]

4. isobutyl acetate transport (IBUTACt)
   isobutyl acetate [cytosol] => isobutyl acetate [extracellular space]

5. Phenethyl acetate transport (PHEACt)
   Phenethyl acetate [cytosol] => Phenethyl acetate [extracellular space]

6. Taurine transport (TAURt)
   Taurine [cytosol] <=> Taurine [extracellular space]

7. 5-Aminolevulinate transport in via proton symport (5AOPt2)
   H+ [extracellular space] + 5-Aminolevulinate [extracellular space] => H+ [cytosol] + 5-Aminolevulinate [cytosol]

8. 4-aminobutyrate reversible transport in via proton symport (ABUTt2r)
   H+ [extracellular space] + 4-Aminobutanoate [extracellular space] <=> H+ [cytosol] + 4-Aminobutanoate [cytosol]
   Genes: OGAPODRAFT_17305 or OGAPODRAFT_82886
   Note: NOTES: PAS_chr2-1_0129 or PAS_chr3_0511

9. citrate reversible transport via symport (CITt2r)
   H+ [extracellular space] + Citrate [extracellular space] <=> H+ [cytosol] + Citrate [cytosol]

10. Octadecynoate (n-C18:2) transport in via uniport (OCDCYAt)
   octadecadienoate [extracellular space] => octadecadienoate [cytosol]

11. PAP reversible uniport (PAPt)
   Adenosine 3',5'-bisphosphate [extracellular space] <=> Adenosine 3',5'-bisphosphate [cytosol]

12. episterol reversible transport (EPISTt)
   episterol [extracellular space] <=> episterol [cytosol]
   Genes: OGAPODRAFT_15386
   Note: NOTES: PAS_chr2-1_0280

13. acetaldehyde reversible transport (ACALDt)
   Acetaldehyde [extracellular space] <=> Acetaldehyde [cytosol]

14. adenine transport in via proton symport (ADEt2)
   H+ [extracellular space] + Adenine [extracellular space] => H+ [cytosol] + Adenine [cytosol]
   Genes: OGAPODRAFT_16973 or OGAPODRAFT_86506
   Note: NOTES: PAS_chr1-3_0153 or PAS_chr4_0514

15. L-alanine reversible transport via proton symport (ALAt2r)
   H+ [extracellular space] + L-Alanine [extracellular space] <=> H+ [cytosol] + L-Alanine [cytosol]
   Genes: OGAPODRAFT_16486 or OGAPODRAFT_15788 or OGAPODRAFT_17305 or OGAPODRAFT_15788 or OGAPODRAFT_15786
   Note: NOTES: PAS_chr4_0287 or PAS_chr1-4_0479 or PAS_chr2-1_0129 or PAS_chr1-1_0030 or PAS_chr2-1_0649

16. allantoate irreversible uniport (ALLTTti)
   Allantoate [extracellular space] => Allantoate [cytosol]
   Genes: OGAPODRAFT_51848
   Note: NOTES: PAS_chr1-1_0287

17. S-adenosyl-L-methionine transport in via proton symport (AMETt2)
   H+ [extracellular space] + S-Adenosyl-L-methionine [extracellular space] => H+ [cytosol] + S-Adenosyl-L-methionine [cytosol]
   Genes: OGAPODRAFT_15786
   Note: NOTES: PAS_chr1-1_0203

18. L-arabinose extracellular transport (ARAB_Lt)
   L-Arabinose [extracellular space] <=> L-Arabinose [cytosol]

19. L-arganine reversible transport via proton symport (ARGt2r)
   H+ [extracellular space] + L-Arginine [extracellular space] <=> H+ [cytosol] + L-Arginine [cytosol]
   Genes: OGAPODRAFT_81921 or OGAPODRAFT_15788
   Note: NOTES: PAS_chr1-4_0601 or PAS_chr1-1_0030

20. ATPase, cytosolic (ATPS), EC 3.6.3.6
   ATP [cytosol] + H2O [cytosol] => ADP [cytosol] + Phosphate [cytosol] + H+ [extracellular space]
   Genes: OGAPODRAFT_88121
   Note: NOTES: PAS_chr1-1_0002

21. Biotin uptake (BTNt2i)
   H+ [extracellular space] + Biotin [extracellular space] => H+ [cytosol] + Biotin [cytosol]
   Genes: OGAPODRAFT_92932
   Note: NOTES: PAS_c034_0024

22. choline transport via proton symport (CHLt2)
   H+ [extracellular space] + Choline [extracellular space] => H+ [cytosol] + Choline [cytosol]
   Genes: OGAPODRAFT_82886
   Note: NOTES: PAS_chr3_0511

23. L-carnitine reversible transport (CRNt)
   Carnitine [extracellular space] <=> Carnitine [cytosol]
   Genes: OGAPODRAFT_16672
   Note: NOTES: PAS_chr2-1_0049

24. L-cysteine reversible transport via proton symport (CYSt2r)
   H+ [extracellular space] + L-Cysteine [extracellular space] <=> H+ [cytosol] + L-Cysteine [cytosol]
   Genes: OGAPODRAFT_15788 or OGAPODRAFT_15786 or OGAPODRAFT_15788
   Note: NOTES: PAS_chr1-4_0479 or PAS_chr1-1_0203 or PAS_chr1-1_0030

25. deoxyadenosine transport in via proton symport (DADNt2)
   H+ [extracellular space] + Deoxyadenosine [extracellular space] => H+ [cytosol] + Deoxyadenosine [cytosol]

26. deoxycytidine transport in via proton symport (DCYTt2)
   H+ [extracellular space] + Deoxycytidine [extracellular space] => H+ [cytosol] + Deoxycytidine [cytosol]

27. deoxyguanosine transport in via proton symport (DGSNt2)
   H+ [extracellular space] + Deoxyguanosine [extracellular space] => H+ [cytosol] + Deoxyguanosine [cytosol]

28. deoxyinosine transport in via proton symport (DINSt2)
   H+ [extracellular space] + Deoxyinosine [extracellular space] => H+ [cytosol] + Deoxyinosine [cytosol]

29. dTTP reversible uniport (DTTPt)
   dTTP [extracellular space] <=> dTTP [cytosol]

30. deoxyuridine transport in via proton symport (DURIt2)
   H+ [extracellular space] + Deoxyuridine [extracellular space] => H+ [cytosol] + Deoxyuridine [cytosol]

31. ergosterol reversible transport (ERGSTt)
   Ergosterol [extracellular space] <=> Ergosterol [cytosol]
   Genes: OGAPODRAFT_15386
   Note: NOTES: PAS_chr2-1_0280

32. ethanolamine transport via diffusion (extracellular) (ETHAt)
   Ethanolamine [extracellular space] <=> Ethanolamine [cytosol]

33. D-fructose transport in via proton symport (FRUt2)
   H+ [extracellular space] + D-Fructose [extracellular space] => H+ [cytosol] + D-Fructose [cytosol]
   Genes: OGAPODRAFT_13736
   Note: NOTES: PAS_chr1-4_0570

34. glycero-3-phosphocholine transport (extracellular to cytosol) (G3PCt)
   sn-glycero-3-Phosphocholine [extracellular space] <=> sn-glycero-3-Phosphocholine [cytosol]
   Genes: OGAPODRAFT_101426
   Note: NOTES: PAS_chr3_0141

35. D-glucosamine 6-phosphate reversible uniport (GAM6Pt)
   D-Glucosamine 6-phosphate [extracellular space] <=> D-Glucosamine 6-phosphate [cytosol]

36. Glycoaldehydye reversible transport (GCALDt)
   Glycolaldehyde [extracellular space] <=> Glycolaldehyde [cytosol]

37. glucose transport (uniport) (GLCt1)
   D-Glucose [extracellular space] => D-Glucose [cytosol]
   Genes: OGAPODRAFT_13736 or OGAPODRAFT_17416
   Note: NOTES: PAS_chr1-4_0570 or PAS_chr1-1_0028

38. L-glutamine reversible transport via proton symport (GLNt2r)
   H+ [extracellular space] + L-Glutamine [extracellular space] <=> H+ [cytosol] + L-Glutamine [cytosol]
   Genes: OGAPODRAFT_16486 or OGAPODRAFT_15788 or OGAPODRAFT_15786 or OGAPODRAFT_15788
   Note: NOTES: PAS_chr4_0287 or PAS_chr1-4_0479 or PAS_chr1-1_0203 or PAS_chr1-1_0030

39. glycine reversible transport via proton symport (GLYt2r)
   H+ [extracellular space] + Glycine [extracellular space] <=> H+ [cytosol] + Glycine [cytosol]
   Genes: OGAPODRAFT_16486 or OGAPODRAFT_15788 or OGAPODRAFT_17305 or OGAPODRAFT_15788 or OGAPODRAFT_17305
   Note: NOTES: PAS_chr4_0287 or PAS_chr1-4_0479 or PAS_chr2-1_0129 or PAS_chr1-1_0030 or PAS_chr2-1_0659

40. guanosine transport in via proton symport (GSNt2)
   H+ [extracellular space] + Guanosine [extracellular space] => H+ [cytosol] + Guanosine [cytosol]

41. oxidized glutathione irreversible uniport (GTHOXti)
   Oxidized glutathione [extracellular space] => Oxidized glutathione [cytosol]

42. glutathione transport (GTHRDt2)
   Reduced glutathione [extracellular space] => Reduced glutathione [cytosol]
   Genes: OGAPODRAFT_16710
   Note: NOTES: PAS_chr4_0005

43. guanine reversible transport via proton symport (GUAt2r)
   H+ [extracellular space] + Guanine [extracellular space] <=> H+ [cytosol] + Guanine [cytosol]
   Genes: OGAPODRAFT_16973 or OGAPODRAFT_86506
   Note: NOTES: PAS_chr1-3_0153 or PAS_chr4_0514

44. Hexadecanoate (n-C16:0) transport in via uniport (HDCAt)
   Hexadecanoate [extracellular space] <=> Hexadecanoate [cytosol]

45. hexadecenoate (n-C16:1) transport in via uniport (HDCEAt)
   Hexadecenoate [extracellular space] <=> Hexadecenoate [cytosol]

46. hypoxanthine reversible transport via proton symport (HXANt2r)
   H+ [extracellular space] + Hypoxanthine [extracellular space] <=> H+ [cytosol] + Hypoxanthine [cytosol]

47. L-lactate reversible transport via proton symport (L_LACt2r)
   H+ [extracellular space] + L-Lactate [extracellular space] => H+ [cytosol] + L-Lactate [cytosol]
   Genes: OGAPODRAFT_16373
   Note: NOTES: PAS_chr3_0440 Closed in the default model.

48. (S)-Lactate permease (L_LACt)
   L-Lactate [extracellular space] <=> L-Lactate [cytosol]
   Genes: OGAPODRAFT_16373
   Note: NOTES: PAS_chr3_0440

49. L-lysine reversible transport via proton symport (LYSt2r)
   H+ [extracellular space] + L-Lysine [extracellular space] <=> H+ [cytosol] + L-Lysine [cytosol]
   Genes: OGAPODRAFT_15788 or OGAPODRAFT_81921
   Note: NOTES: PAS_chr1-1_0030 or PAS_chr1-1_0341

50. maltose transport in via proton symport (MALTt2)
   H+ [extracellular space] + Maltose [extracellular space] => H+ [cytosol] + Maltose [cytosol]
   Genes: OGAPODRAFT_15969
   Note: NOTES: PAS_chr4_0011

51. D-mannose transport in via proton symport (MANt2)
   H+ [extracellular space] + D-Mannose [extracellular space] => H+ [cytosol] + D-Mannose [cytosol]
   Genes: OGAPODRAFT_13736
   Note: NOTES: PAS_chr1-4_0570

52. L-methionine reversible transport via proton symport (METt2r)
   H+ [extracellular space] + L-Methionine [extracellular space] <=> H+ [cytosol] + L-Methionine [cytosol]
   Genes: OGAPODRAFT_90798 or OGAPODRAFT_15788 or OGAPODRAFT_15786 or OGAPODRAFT_15788
   Note: NOTES: PAS_chr2-1_0351 or PAS_chr1-1_0221 or PAS_chr1-4_0479 or PAS_chr1-1_0203 or PAS_chr1-1_0030 or PAS_chr3_0018 or PAS_chr4_0111

53. S-methylmethionine permease (MMETt2)
   H+ [extracellular space] + S-Methyl-L-methionine [extracellular space] => H+ [cytosol] + S-Methyl-L-methionine [cytosol]
   Genes: OGAPODRAFT_15786
   Note: NOTES: PAS_chr1-1_0203

54. sodium proton antiporter (H:NA is 1:1) (NAt3_1)
   H+ [extracellular space] + Sodium [cytosol] <=> H+ [cytosol] + Sodium [extracellular space]
   Genes: OGAPODRAFT_17076
   Note: NOTES: PAS_chr3_0409

55. nmntp (NMNTP)
   H+ [extracellular space] + Nicotinamide D-ribonucleotide [extracellular space] => H+ [cytosol] + Nicotinamide D-ribonucleotide [cytosol]

56. Octadecanoate (n-C18:0) transport in via uniport (OCDCAt)
   octadecanoate [extracellular space] <=> octadecanoate [cytosol]

57. orntithine reversible transport in via proton symport (ORNt2r)
   H+ [extracellular space] + Ornithine [extracellular space] <=> H+ [cytosol] + Ornithine [cytosol]
   Genes: OGAPODRAFT_15788 or OGAPODRAFT_81921
   Note: NOTES: PAS_chr1-1_0030 or PAS_chr1-4_0601

58. Pantothenate reversible transport via proton symport (PNTOt2)
   H+ [extracellular space] + (R)-Pantothenate [extracellular space] <=> H+ [cytosol] + (R)-Pantothenate [cytosol]
   Genes: OGAPODRAFT_92932
   Note: NOTES: PAS_c034_0024

59. L-proline reversible transport via proton symport (PROt2r)
   H+ [extracellular space] + L-Proline [extracellular space] <=> H+ [cytosol] + L-Proline [cytosol]
   Genes: OGAPODRAFT_17305 or OGAPODRAFT_15788 or OGAPODRAFT_17305
   Note: NOTES: PAS_chr2-1_0129 or PAS_chr1-1_0030 or PAS_chr2-1_0659

60. L-sorbitol transport via passive diffusion (SBT_Lt)
   L-Sorbitol [extracellular space] <=> L-Sorbitol [cytosol]

61. L-sorbose reversible transport (SRB_Lt)
   L-Sorbose [extracellular space] <=> L-Sorbose [cytosol]

62. succinate transport via proton symport (SUCCt2r)
   H+ [extracellular space] + Succinate [extracellular space] <=> H+ [cytosol] + Succinate [cytosol]

63. Thiamine transport in via proton symport (THMt2)
   H+ [extracellular space] + Thiamine [extracellular space] => H+ [cytosol] + Thiamine [cytosol]
   Genes: OGAPODRAFT_17300
   Note: NOTES: PAS_chr3_0649

64. thymine reversible transport via proton antiport (THYMt3r)
   H+ [extracellular space] + Thymine [cytosol] <=> H+ [cytosol] + Thymine [extracellular space]

65. trehalose transport in via proton symporter (TREt2)
   H+ [extracellular space] + Trehalose [extracellular space] => H+ [cytosol] + Trehalose [cytosol]

66. uridine transport in via proton symport (URIt2)
   H+ [extracellular space] + Uridine [extracellular space] => H+ [cytosol] + Uridine [cytosol]
   Genes: OGAPODRAFT_17282 or OGAPODRAFT_95826
   Note: NOTES: PAS_chr2-1_0257 or PAS_chr3_0022

67. xanthine reversible transport (XANt)
   Xanthine [extracellular space] <=> Xanthine [cytosol]

68. xanthosine transport in via proton symport (XTSNt2)
   H+ [extracellular space] + Xanthosine [extracellular space] => H+ [cytosol] + Xanthosine [cytosol]

69. D-xylose reversible transport (XYLt)
   D-Xylose [extracellular space] <=> D-Xylose [cytosol]

70. Xylitol transport via passive diffusion (XYLTt)
   Xylitol [extracellular space] <=> Xylitol [cytosol]

71. zymosterol reversible transport (ZYMSTt)
   zymosterol [extracellular space] <=> zymosterol [cytosol]
   Genes: OGAPODRAFT_15386
   Note: NOTES: PAS_chr2-1_0280

72. 2-Methylbutanal transport (extracellular) (2MBALDt)
   2-Methylbutanal [cytosol] <=> 2-Methylbutanal [extracellular space]

73. 2-methyl-1-butanol transport (extracellular) (2MBTOHt)
   2-methyl-1-butanol [cytosol] <=> 2-methyl-1-butanol [extracellular space]

74. 2-methylpropanal transport (extracellular) (2MPPALt)
   2-methylpropanal [cytosol] <=> 2-methylpropanal [extracellular space]

75. 2-phenylethanol reversible transport (2PHETOHt)
   2-Phenylethanol [extracellular space] <=> 2-Phenylethanol [cytosol]

76. 2-Isopropylmalate transport, diffusion (3C3HMPt)
   3-Carboxy-3-hydroxy-4-methylpentanoate [cytosol] <=> 3-Carboxy-3-hydroxy-4-methylpentanoate [extracellular space]

77. 3-methylbutanal transport (extracellular) (3MBALDt)
   3-Methylbutanal [cytosol] <=> 3-Methylbutanal [extracellular space]

78. 3mop reversible trasport (3MOPt)
   (S)-3-Methyl-2-oxopentanoate [extracellular space] <=> (S)-3-Methyl-2-oxopentanoate [cytosol]

79. fecosterol reversible transport (FECOSTt)
   fecosterol [extracellular space] <=> fecosterol [cytosol]
   Genes: OGAPODRAFT_15386
   Note: NOTES: PAS_chr2-1_0280

80. glycero-3-phospho-1-inositol transport (extracellular to cytosol) (G3PIt)
   sn-Glycero-3-phospho-1-inositol [extracellular space] <=> sn-Glycero-3-phospho-1-inositol [cytosol]
   Genes: OGAPODRAFT_101426
   Note: NOTES: PAS_chr3_0141

81. glyoxylate transport (GLXt)
   Glyoxylate [cytosol] <=> Glyoxylate [extracellular space]

82. isoamyl alcohol transport (extracellular) (IAMOHt)
   Isoamyl alcohol [cytosol] <=> Isoamyl alcohol [extracellular space]

83. isobutyl alcohol transport (extracellular) (IBUTOHt)
   Isobutyl alcohol [cytosol] <=> Isobutyl alcohol [extracellular space]

84. Tryptophol transport (extracellular (IND3ETHt)
   Indole-3-ethanol [cytosol] <=> Indole-3-ethanol [extracellular space]

85. lanosterol reversible transport (LANOSTt)
   Lanosterol [extracellular space] <=> Lanosterol [cytosol]
   Genes: OGAPODRAFT_15386
   Note: NOTES: PAS_chr2-1_0280

86. Nicotinic acid transport (NACt)
   Nicotinate [extracellular space] <=> Nicotinate [cytosol]
   Genes: OGAPODRAFT_49303
   Note: NOTES: PAS_chr1-1_0354

87. NADP transporter (NADPt)
   NADP [cytosol] <=> NADP [extracellular space]

88. N,N-bisformyl-dityrosine transport (extracellular) (NFORTYRt)
   N,N-bisformyl-dityrosine [cytosol] => N,N-bisformyl-dityrosine [extracellular space]
   Genes: OGAPODRAFT_15232
   Note: NOTES: PAS_chr2-2_0065

89. ammonia transport (efflux, cytosol to extracellular) (NH4ti)
   Ammonium [cytosol] => Ammonium [extracellular space]
   Genes: OGAPODRAFT_49212
   Note: NOTES: PAS_chr1-1_0158

90. Oxaloacetate transport (OAAt), EC 5.3.2.2
   Oxaloacetate [cytosol] <=> Oxaloacetate [extracellular space]

91. Phenylacetaldehyde transport (extracellular) (PACALDt)
   Phenylacetaldehyde [cytosol] <=> Phenylacetaldehyde [extracellular space]

92. sulfite transport (efflux, cytosol to extracellular) (SO3ti)
   Sulfite [cytosol] => Sulfite [extracellular space]
   Genes: OGAPODRAFT_16079
   Note: NOTES: PAS_chr2-2_0276

93. spermine transport via proton antiport irreversible (SPRMt2i)
   H+ [cytosol] + Spermine [extracellular space] => H+ [extracellular space] + Spermine [cytosol]
   Genes: OGAPODRAFT_16818 or OGAPODRAFT_16711 or OGAPODRAFT_17539
   Note: NOTES: PAS_chr1-4_0194 or PAS_chr4_0836 or PAS_chr1-4_0090

94. fatty acid transport (TTDCAtr)
   tetradecanoate [extracellular space] <=> tetradecanoate [cytosol]

95. allantoin irreversible uniport (ALLTNti)
   Allantoin [extracellular space] => Allantoin [cytosol]
   Genes: OGAPODRAFT_51848 or OGAPODRAFT_49303 or OGAPODRAFT_95826
   Note: NOTES: PAS_chr1-1_0287 or PAS_chr1-1_0354 or PAS_chr3_0022

96. CO2 transporter via diffusion (CO2t)
   CO2 [extracellular space] <=> CO2 [cytosol]

97. D-lactate transport via proton symport (D_LACt2)
   H+ [extracellular space] + D-Lactate [extracellular space] => H+ [cytosol] + D-Lactate [cytosol]
   Genes: OGAPODRAFT_16373
   Note: NOTES: PAS_chr3_0440 Closed in the default model.

98. ethanol reversible transport (ETOHt)
   Ethanol [extracellular space] <=> Ethanol [cytosol]

99. iron (II) transport (FE2t)
   Fe2+ [extracellular space] => Fe2+ [cytosol]
   Note: NOTES: PAS_chr4_0008 or PAS_chr2-2_0009

100. formate transport via diffusion (FORt)
   Formate [extracellular space] <=> Formate [cytosol]

101. H2O transport via diffusion (H2Ot)
   H2O [extracellular space] <=> H2O [cytosol]
   Genes: OGAPODRAFT_16748
   Note: NOTES: PAS_chr3_0763

102. ammonia reversible transport (NH4t)
   Ammonium [extracellular space] <=> Ammonium [cytosol]
   Genes: OGAPODRAFT_49307 or OGAPODRAFT_16797
   Note: NOTES: PAS_chr1-4_0394 or PAS_chr2-2_0391

103. o2 transport (diffusion) (O2t)
   Oxygen [extracellular space] <=> Oxygen [cytosol]

104. Octadecenoate (n-C18:1) transport in via uniport (OCDCEAt)
   octadecenoate [extracellular space] <=> octadecenoate [cytosol]

105. phosphate reversible transport via symport (PIt2r)
   H+ [extracellular space] + Phosphate [extracellular space] <=> H+ [cytosol] + Phosphate [cytosol]
   Genes: OGAPODRAFT_15724 or OGAPODRAFT_101426
   Note: NOTES: PAS_chr3_0495 or PAS_chr4_0337 or PAS_chr2-1_0235

106. D-sorbitol transport via passive diffusion (SBT_Dt)
   D-Sorbitol [extracellular space] <=> D-Sorbitol [cytosol]

107. sulfate irreversible uniport (SO4ti)
   Sulfate [extracellular space] => Sulfate [cytosol]
   Genes: OGAPODRAFT_50636 or OGAPODRAFT_15343
   Note: NOTES: PAS_chr1-1_0266 or PAS_chr3_0489

108. acetate transporter (ACtr)
   Acetate [extracellular space] <=> Acetate [cytosol]
   Genes: OGAPODRAFT_15977
   Note: NOTES: PAS_chr1-1_0418

109. H+ diffusion (Ht)
   H+ [cytosol] => H+ [extracellular space]

110. 5,6-dihydrouracil transporter (56DURAt)
   5,6-dihydrouracil [extracellular space] <=> 5,6-dihydrouracil [cytosol]

111. D-ribose transporter (RIBt)
   D-Ribose [extracellular space] <=> D-Ribose [cytosol]

112. Adonitol transporter (RBTt)
   Adonitol [extracellular space] <=> Adonitol [cytosol]

113. Deoxyribose Transporter (DRIBt)
   Deoxyribose [extracellular space] <=> Deoxyribose [cytosol]

114. 2-oxoglutarate reversible transport via symport (AKGt2r)
   H+ [extracellular space] + 2-Oxoglutarate [extracellular space] <=> H+ [cytosol] + 2-Oxoglutarate [cytosol]

115. alpha-ketoglutarate/malate transporter (AKGMAL)
   2-Oxoglutarate [cytosol] + L-Malate [extracellular space] <=> L-Malate [cytosol] + 2-Oxoglutarate [extracellular space]

116. pyruvate transport in via proton symport (PYRt2)
   H+ [extracellular space] + Pyruvate [extracellular space] => H+ [cytosol] + Pyruvate [cytosol]
   Genes: OGAPODRAFT_16373
   Note: NOTES: PAS_chr3_0440 Closed in the default model.

117. Pyruvate exchange, diffusion (PYRt)
   Pyruvate [cytosol] => Pyruvate [extracellular space]
   Genes: OGAPODRAFT_16373
   Note: NOTES: PAS_chr3_0440

118. urea reversible transport via proton symport (2 H+) (UREA2t2)
   2 H+ [extracellular space] + Urea [extracellular space] <=> 2 H+ [cytosol] + Urea [cytosol]
   Genes: OGAPODRAFT_16385
   Note: NOTES: PAS_chr2-1_0055

119. Urea transport via facilitate diffusion (UREAt)
   Urea [cytosol] => Urea [extracellular space]
   Genes: OGAPODRAFT_16385 or OGAPODRAFT_78322
   Note: NOTES: PAS_chr2-1_0055 or PAS_chr3_0024 or PAS_chr3_0282 or PAS_chr4_0439 Closed in the default model.

120. glycerol transport via symport (GLYCt2)
   H+ [extracellular space] + Glycerol [extracellular space] => H+ [cytosol] + Glycerol [cytosol]
   Genes: OGAPODRAFT_95078
   Note: NOTES: PAS_chr1-1_0069 Closed in the default model.

121. glycerol transport via channel (GLYCt)
   Glycerol [cytosol] <=> Glycerol [extracellular space]
   Genes: OGAPODRAFT_93458 or OGAPODRAFT_103653
   Note: NOTES: PAS_chr3_1099 or PAS_chr4_0269 or PAS_chr4_0784

122. putrescine transport in via proton antiport, irreversible (PTRCt3i)
   H+ [cytosol] + Putrescine [extracellular space] => H+ [extracellular space] + Putrescine [cytosol]
   Genes: OGAPODRAFT_16818 or OGAPODRAFT_16711
   Note: NOTES: PAS_chr1-4_0194 or PAS_chr4_0836

123. putrescine excretion (cytosol to extracellular) (PTRCtex2)
   Putrescine [cytosol] => Putrescine [extracellular space]
   Genes: OGAPODRAFT_43491
   Note: NOTES: PAS_chr2-2_0101 Closed in the default model.

124. spermidine transport in via proton antiport (SPMDt3i)
   H+ [cytosol] + Spermidine [extracellular space] => H+ [extracellular space] + Spermidine [cytosol]
   Genes: OGAPODRAFT_16818 or OGAPODRAFT_16711
   Note: NOTES: PAS_chr1-4_0194 or PAS_chr4_0836

125. spermidine excretion (cytosol to extracellular) (SPMDtex2)
   Spermidine [cytosol] => Spermidine [extracellular space]
   Genes: OGAPODRAFT_43491
   Note: NOTES: PAS_chr2-2_0101 Closed in the default model.